GCF_001422545 (apachecolab/GEM-Generation-Pipeline): Aromatic Compounds Degradation, B Ketoadipate pathway
Organism: an organism or community that the file does not name
4 reactions.
The model file names no subsystems; reactions are grouped by the subsystem or pathway that their identifiers have in BiGG, VMH, KEGG or MetaCyc, so a group may be only a fragment of its pathway.

1. 3-oxoadipate enol-lactone hydrolase, EC 3.1.1.24
   5-Oxo-4,5-dihydrofuran-2-acetate + H2O -> 3-Oxoadipate + H+  (cytosol)

2. 3-oxoadipate CoA-transferase, EC 2.8.3.6
   3-Oxoadipate + Succinyl-CoA -> 3-Oxoadipyl-CoA + Succinate  (cytosol)

3. Protocatechuate 3 4 dioxygenase, EC 1.13.11.3
   3,4-Dihydroxybenzoate + O2 -> Cis,cis-Butadiene-1,2,4-tricarboxylate + 2 H+  (cytosol)

4. 3 carboxy cis cis muconate cycloisomerase, EC 5.5.1.2
   Cis,cis-Butadiene-1,2,4-tricarboxylate + H+ -> 4-Carboxymuconolactone  (cytosol)